One subsystem of Path2Models BMID000000142042, a genome-scale metabolic model of Streptococcus gallolyticus (strain UCN34): 2 reactions and 1 gene.
The model assigns no subsystems; reactions are grouped by the KEGG pathway of their KEGG reaction, so a group may be only a fragment of its pathway. Arrows are two-way because the pipeline did not curate directions.

1. retinol:NAD+ oxidoreductase, EC 1.1.1.1, 1.1.1.105
   H(+) + NADH(2-) + retinal ⇌ all-trans-retinol + NAD(+)  (intracellular)
   Genes: GALLO_1932
   KEGG R02124

2. retinol: NADP+ oxidoreductase, EC 1.1.1.-, 1.1.1.105, 1.1.1.300
   H(+) + retinal + NADPH ⇌ all-trans-retinol + NADP(+)  (intracellular)
   Genes: GALLO_1932
   KEGG R08379

Subsystem: Retinol metabolism